One subsystem of LPL_RA10 (Devlin-Moyer/macaw), a genome-scale metabolic model of Lactiplantibacillus plantarum WCFS1: 4 reactions and 4 genes.

1. IMP cyclohydrolase;inosine monophosphate cyclohydrolase, EC 3.5.4.10
   IMP + H2O ⇌ 5-formamido-1-(5-phospho-D-ribosyl)-imidazole-4-carboxamide  (system)
   Genes: lp_2720

2. N5-carboxyaminoimidazole ribonucleotide mutase, EC 5.4.99.18
   N5-carboxyaminoimidazole ribonucleotide → 5-amino-1-(5-phospho-D-ribosyl)imidazole-4-carboxylate  (system)
   Genes: lp_2729
   Evidence: PMID 8117684

3. phosphoribosylaminoimidazole-succinocarboxamide synthase;phosphoribosylamidoimidazole-succinocarboxamide synthetase, EC 6.3.2.6
   ATP + L-aspartate + 5-amino-1-(5-phospho-D-ribosyl)imidazole-4-carboxylate → ADP + 5'-phosphoribosyl-4-(N-succinocarboxamide)-5-aminoimidazole + H+ + phosphate  (system)
   Genes: lp_2727

4. 5'-phosphoribosyl-4-(N-succinocarboxamide)-5-aminoimidazole lyase;adenylosuccinate lyase;SAICAR lyase, EC 4.3.2.2
   5'-phosphoribosyl-4-(N-succinocarboxamide)-5-aminoimidazole ⇌ 5-amino-1-(5-phospho-D-ribosyl)imidazole-4-carboxamide + fumarate  (system)
   Genes: lp_3269

Subsystem: inosine-5'-phosphate biosynthesis III